# Cardiolipin Biosynthesis CL(22:6(4Z,7Z,10Z,13Z,16Z,19Z)/22:5(7Z,10Z,13Z,16Z,19Z)/16:0/22:5(7Z,10Z,13Z,16Z,19Z)) (SMP0255553)

Organism: Homo sapiens
Category: Metabolite Pathway / Metabolic

## Summary
Cardiolipin (CL) is an important component of the inner mitochondrial membrane where it constitutes about 20% of the total lipid composition. It is essential for the optimal function of numerous enzymes that are involved in mitochondrial energy metabolism (Wikipedia). Cardiolipin biosynthesis occurs mainly in the mitochondria, but there also exists an alternative synthesis route for CDP-diacylglycerol that takes place in the endoplasmic reticulum. This second route may supplement this pathway. All membrane-localized enzymes are coloured dark green in the image. First, dihydroxyacetone phosphate (or glycerone phosphate) from glycolysis is used by the cytosolic enzyme glycerol-3-phosphate dehydrogenase [NAD(+)] to synthesize sn-glycerol 3-phosphate. Second, the mitochondrial outer membrane enzyme glycerol-3-phosphate acyltransferase esterifies an acyl-group to the sn-1 position of sn-glycerol 3-phosphate to form 1-acyl-sn-glycerol 3-phosphate (lysophosphatidic acid or LPA). Third, the enzyme 1-acyl-sn-glycerol-3-phosphate acyltransferase converts LPA into phosphatidic acid (PA or 1,2-diacyl-sn-glycerol 3-phosphate) by esterifying an acyl-group to the sn-2 position of the glycerol backbone. PA is then transferred to the inner mitochondrial membrane to continue cardiolipin synthesis. Fourth, magnesium-dependent phosphatidate cytidylyltransferase catalyzes the conversion of PA into CDP-diacylglycerol. Fifth, CDP-diacylglycerol--glycerol-3-phosphate 3-phosphatidyltransferase synthesizes phosphatidylglycerophosphate (PGP). Sixth, phosphatidylglycerophosphatase and protein-tyrosine phosphatase dephosphorylates PGP to form phosphatidylglycerol (PG). Last, cardiolipin synthase catalyzes the synthesis of cardiolipin by transferring a phosphatidyl group from a second CDP-diacylglycerol to PG. It requires a divalent metal cation cofactor.

## References
PMID 16678169, PMID 21173190, PMID 22409430, PMID 18238778, PMID 16460752, PMID 24549054, PMID 7772607, PMID 14702039, PMID 17974005